Phenylalanine, tyrosine and tryptophan biosynthesis - Cellvibrio sp. KY-GH-1
KEGG pathway ceg00400
Organism: Cellvibrio sp. KY-GH-1 (Prokaryotes > Bacteria > other Gammaproteobacteria > Cellvibrio)
Derived from the reference map by orthology, which does not show that the pathway is active here.
Class: Metabolism > Amino acid metabolism

[Shikimate pathway, phosphoenolpyruvate + erythrose-4P => chorismate (module M00022, complete in this genome)]
Step 1: Phosphoenolpyruvate + D-Erythrose 4-phosphate => 2-Dehydro-3-deoxy-D-arabino-heptonate 7-phosphate. Phosphoenolpyruvate + D-Erythrose 4-phosphate + H2O <=> 2-Dehydro-3-deoxy-D-arabino-heptonate 7-phosphate + Orthophosphate (R01826, EC 2.5.1.54). Catalysed by 3-deoxy-7-phosphoheptulonate synthase: D0C16_06110.
Step 2: 2-Dehydro-3-deoxy-D-arabino-heptonate 7-phosphate => 3-Dehydroquinate. 2-Dehydro-3-deoxy-D-arabino-heptonate 7-phosphate <=> 3-Dehydroquinate + Orthophosphate (R03083, EC 4.2.3.4). Catalysed by 3-dehydroquinate synthase: D0C16_13600.
Step 3: 3-Dehydroquinate <=> 3-Dehydroshikimate. 3-Dehydroquinate <=> 3-Dehydroshikimate + H2O (R03084, EC 4.2.1.10). Catalysed by 3-dehydroquinate dehydratase II: aroQ (D0C16_22735).
Step 4: 3-Dehydroshikimate <=> Shikimate. Shikimate + NADP+ <=> 3-Dehydroshikimate + NADPH + H+ (R02413, EC 1.1.1.25). Catalysed by shikimate dehydrogenase: D0C16_18140.
Step 5: Shikimate => Shikimate 3-phosphate. ATP + Shikimate <=> ADP + Shikimate 3-phosphate (R02412, EC 2.7.1.71). Catalysed by shikimate kinase: D0C16_07900, aroK (D0C16_13605).
Step 6: Shikimate 3-phosphate <=> 5-O-(1-Carboxyvinyl)-3-phosphoshikimate. Phosphoenolpyruvate + Shikimate 3-phosphate <=> Orthophosphate + 5-O-(1-Carboxyvinyl)-3-phosphoshikimate (R03460, EC 2.5.1.19). Catalysed by 3-phosphoshikimate 1-carboxyvinyltransferase: aroA (D0C16_12770).
Step 7: 5-O-(1-Carboxyvinyl)-3-phosphoshikimate => Chorismate. 5-O-(1-Carboxyvinyl)-3-phosphoshikimate <=> Chorismate + Orthophosphate (R01714, EC 4.2.3.5). Catalysed by chorismate synthase: D0C16_02780.

[Tryptophan biosynthesis, chorismate => tryptophan (module M00023, complete in this genome)]
Step 1: Chorismate => Anthranilate. Chorismate + Ammonia <=> Anthranilate + Pyruvate + H2O (R00985, EC 4.1.3.27). Catalysed by anthranilate synthase component I: D0C16_23290; anthranilate synthase component II: D0C16_23295. Alternatively: Chorismate + L-Glutamine <=> Anthranilate + Pyruvate + L-Glutamate (R00986, EC 4.1.3.27). Catalysed by anthranilate synthase component I: D0C16_23290; anthranilate synthase component II: D0C16_23295.
Step 2: Anthranilate <=> N-(5-Phospho-D-ribosyl)anthranilate. N-(5-Phospho-D-ribosyl)anthranilate + Diphosphate <=> Anthranilate + 5-Phospho-alpha-D-ribose 1-diphosphate (R01073, EC 2.4.2.18). Catalysed by anthranilate phosphoribosyltransferase: trpD (D0C16_23300).
Step 3: N-(5-Phospho-D-ribosyl)anthranilate <=> 1-(2-Carboxyphenylamino)-1-deoxy-D-ribulose 5-phosphate (R03509, EC 5.3.1.24). Catalysed by phosphoribosylanthranilate isomerase: D0C16_06060.
Step 4: 1-(2-Carboxyphenylamino)-1-deoxy-D-ribulose 5-phosphate <=> Indoleglycerol phosphate. 1-(2-Carboxyphenylamino)-1-deoxy-D-ribulose 5-phosphate <=> Indoleglycerol phosphate + CO2 + H2O (R03508, EC 4.1.1.48). Catalysed by indole-3-glycerol phosphate synthase: trpC (D0C16_23305).
Step 5: Indoleglycerol phosphate <=> L-Tryptophan. L-Serine + Indoleglycerol phosphate <=> L-Tryptophan + D-Glyceraldehyde 3-phosphate + H2O (R02722, EC 4.2.1.20). Catalysed by tryptophan synthase alpha chain: D0C16_06050; tryptophan synthase beta chain: trpB (D0C16_06055).

[Further reactions]
Chorismate <=> Prephenate (R01715, EC 5.4.99.5). Catalysed by chorismate mutase / prephenate dehydratase: D0C16_03210.
Prephenate => Phenylpyruvate. Prephenate <=> Phenylpyruvate + H2O + CO2 (R01373, EC 4.2.1.51). Catalysed by chorismate mutase / prephenate dehydratase: D0C16_03210.
Phenylpyruvate <=> L-Phenylalanine. L-Phenylalanine + 2-Oxoglutarate <=> Phenylpyruvate + L-Glutamate (R00694, EC 2.6.1.1, 2.6.1.9). Catalysed by aspartate aminotransferase: D0C16_10460; histidinol-phosphate aminotransferase: D0C16_22070.
3-(4-Hydroxyphenyl)pyruvate <=> L-Tyrosine. L-Tyrosine + 2-Oxoglutarate <=> 3-(4-Hydroxyphenyl)pyruvate + L-Glutamate (R00734, EC 2.6.1.1, 2.6.1.9). Catalysed by aspartate aminotransferase: D0C16_10460; histidinol-phosphate aminotransferase: D0C16_22070.
L-Arogenate => L-Phenylalanine. L-Arogenate <=> L-Phenylalanine + H2O + CO2 (R00691, EC 4.2.1.51). Catalysed by chorismate mutase / prephenate dehydratase: D0C16_03210.
Indoleglycerol phosphate <=> Indole. Indoleglycerol phosphate <=> Indole + D-Glyceraldehyde 3-phosphate (R02340, EC 4.2.1.20). Catalysed by tryptophan synthase alpha chain: D0C16_06050; tryptophan synthase beta chain: trpB.
Indole => L-Tryptophan. L-Serine + Indole <=> L-Tryptophan + H2O (R00674, EC 4.2.1.20). Catalysed by tryptophan synthase alpha chain: D0C16_06050; tryptophan synthase beta chain: trpB.

[Modules complete in this genome]
Shikimate pathway, phosphoenolpyruvate + erythrose-4P => chorismate (M00022)
Tryptophan biosynthesis, chorismate => tryptophan (M00023)
